One subsystem of model_glucose_p_val_ethanol (bioasp/seed2lp), a genome-scale metabolic model of Escherichia coli str. K-12 substr. MG1655: 22 reactions and 33 genes.
The model file names no subsystems; reactions are grouped by the subsystem or pathway that their identifiers have in BiGG, VMH, KEGG or MetaCyc, so a group may be only a fragment of its pathway.

1. Enolase, EC 4.2.1.11
   D-Glycerate 2-phosphate ⇌ H2O + Phosphoenolpyruvate  (cytosol)
   Genes: eno [b2779]

2. Pyruvate kinase, EC 2.7.1.40
   ADP + H+ + Phosphoenolpyruvate → ATP + Pyruvate  (cytosol)
   Genes: pykA [b1854] or pykF [b1676]

3. Pyruvate dehydrogenase, EC 1.8.1.4, 1.2.1.51, 1.2.4.1, 2.3.1.12
   CoA + NAD+ + Pyruvate → Acetyl-CoA + CO2 + NADH  (cytosol)
   Genes: aceE [b0114] and aceF [b0115] and lpd [b0116]

4. Phosphoenolpyruvate synthase, EC 2.7.9.2
   ATP + H2O + Pyruvate → AMP + 2 H+ + Phosphoenolpyruvate + Phosphate  (cytosol)
   Genes: ppsA [b1702]

5. Glucose-1-phosphatase, EC 3.1.3.10
   D-Glucose 1-phosphate + H2O → D-Glucose + Phosphate  (periplasm)
   Genes: agp [b1002]

6. Phosphoglycerate mutase, EC 5.4.2.1, 5.4.2.11, 5.4.2.12
   D-Glycerate 2-phosphate ⇌ 3-Phospho-D-glycerate  (cytosol)
   Genes: gpmM [b3612] or ytjC [b4395] or gpmA [b0755]

7. Phosphoglycerate kinase, EC 2.7.2.3
   3-Phospho-D-glycerate + ATP ⇌ 3-Phospho-D-glyceroyl phosphate + ADP  (cytosol)
   Genes: pgk [b2926]

8. Glyceraldehyde-3-phosphate dehydrogenase, EC 1.2.1.12, 1.2.1.59
   Glyceraldehyde 3-phosphate + NAD+ + Phosphate ⇌ 3-Phospho-D-glyceroyl phosphate + H+ + NADH  (cytosol)
   Genes: gapA [b1779]

9. Fructose 6-phosphate aldolase, EC 4.1.2
   D-Fructose 6-phosphate ⇌ Dihydroxyacetone + Glyceraldehyde 3-phosphate  (cytosol)
   Genes: fsaA [b0825] or fsaB [b3946]

10. Fructose-bisphosphate aldolase, EC 4.1.2.13
   D-Fructose 1,6-bisphosphate ⇌ Dihydroxyacetone phosphate + Glyceraldehyde 3-phosphate  (cytosol)
   Genes: fbaB [b2097] or ydjI [b1773] or fbaA [b2925]

11. Triose-phosphate isomerase, EC 5.3.1.1
   Dihydroxyacetone phosphate ⇌ Glyceraldehyde 3-phosphate  (cytosol)
   Genes: tpiA [b3919]

12. Fructose-bisphosphatase, EC 3.1.3.11
   D-Fructose 1,6-bisphosphate + H2O → D-Fructose 6-phosphate + Phosphate  (cytosol)
   Genes: glpX [b3925] or fbp [b4232] or yggF [b2930]

13. Glucose-6-phosphate isomerase, EC 5.3.1.9
   D-Glucose 6-phosphate ⇌ D-Fructose 6-phosphate  (cytosol)
   Genes: pgi [b4025]

14. Phosphofructokinase, EC 2.7.1.11
   ATP + D-Fructose 6-phosphate → ADP + D-Fructose 1,6-bisphosphate + H+  (cytosol)
   Genes: pfkA [b3916] or pfkB [b1723]

15. 1,4-alpha-glucan branching enzyme (glycogen -> bglycogen), EC 2.4.1.18
   Glycogen → Branching glycogen  (cytosol)
   Genes: glgB [b3432]

16. Glycogen phosphorylase, EC 2.4.1.1
   Branching glycogen + Phosphate → D-Glucose 1-phosphate  (cytosol)
   Genes: malP [b3417] or glgP [b3428]

17. Glucose-1-phosphate adenylyltransferase, EC 2.7.7.27
   ATP + D-Glucose 1-phosphate + H+ → ADPglucose + Diphosphate  (cytosol)
   Genes: glgC [b3430]

18. Glycogen synthase (ADPGlc), EC 2.4.1.21
   ADPglucose → ADP + Glycogen + H+  (cytosol)
   Genes: glgA [b3429]

19. Glycogen phosphorylase
   Glycogen + Phosphate → D-Glucose 1-phosphate  (cytosol)
   Genes: glgP [b3428] or malP [b3417]

20. Glycogen debranching enzyme (bglycogen -> glycogen), EC 2.4.1.18
   Branching glycogen → Glycogen  (cytosol)
   Genes: glgX [b3431]

21. Glucose-6-phosphate phosphatase, EC 3.1.3.9, 3.1.3.58
   D-Glucose 6-phosphate + H2O → D-Glucose + Phosphate  (cytosol)
   Genes: ybiV [b0822]

22. Hexokinase (D-glucose:ATP), EC 2.7.1.1, 2.7.1.2
   ATP + D-Glucose → ADP + D-Glucose 6-phosphate + H+  (cytosol)
   Genes: glk [b2388]

Genes: eno, fsaA, fsaB, agp, fbaB, ydjI, fbaA, glpX, fbp, yggF, glgB, ybiV, glgP, malP, glgA, glgX, glgC, gapA, glk, aceE, aceF, lpd, pgi, pgk, gpmM, ytjC, gpmA, pfkA, pfkB, ppsA, pykA, pykF, tpiA

Subsystem: Glycolysis / Gluconeogenesis